KBase model GCF_000230275.1: Thiamine metabolism
Organism: Acidaminococcus intestini RyC-MR95
6 reactions and 5 genes.
The model file names no subsystems; reactions are grouped by the subsystem or pathway that their identifiers have in BiGG, VMH, KEGG or MetaCyc, so a group may be only a fragment of its pathway.

1. ATP:4-amino-5-hydroxymethyl-2-methylpyrimidine 5-phosphotransferase (rxn02484_c0), EC 2.7.1.49
   ATP + Toxopyrimidine <-> ADP + H+ + 4-Amino-5-phosphomethyl-2-methylpyrimidine  (cytosol)
   Genes: ACIN_RS01870

2. ATP:4-amino-2-methyl-5-phosphomethylpyrimidine phosphotransferase (rxn03108_c0), EC 2.7.4.7
   ATP + H+ + 4-Amino-5-phosphomethyl-2-methylpyrimidine <-> ADP + 4-Amino-2-methyl-5-diphosphomethylpyrimidine  (cytosol)
   Genes: ACIN_RS01870

3. 2-methyl-4-amino-5-hydroxymethylpyrimidine-diphosphate:4-methyl-5-(2-phosphoethyl)-thiazole 2-methyl-4-aminopyridine-5-methenyltransferase (rxn02305_c0), EC 2.5.1.3
   4-Methyl-5--2-phosphoethyl-thiazole + 4-Amino-2-methyl-5-diphosphomethylpyrimidine <-> PPi + Thiamine phosphate  (cytosol)
   Genes: ACIN_RS01880 and ACIN_RS10190

4. ATP:thiamin-phosphate phosphotransferase (rxn00438_c0), EC 2.7.4.16
   ATP + H+ + Thiamine phosphate -> ADP + TPP  (cytosol)

5. 1-Deoxy-D-xylulose-5-phosphate pyruvate-lyase (carboxylating) (rxn03909_c0), EC 2.2.1.7
   Pyruvate + H+ + Glyceraldehyde3-phosphate -> CO2 + 1-deoxy-D-xylulose5-phosphate  (cytosol)
   Genes: ACIN_RS05270

6. ATP:4-methyl-5-(2-hydroxyethyl)-thiazole 2-phosphotransferase (rxn03075_c0), EC 2.7.1.50
   ATP + 4-Methyl-5--2-hydroxyethyl-thiazole <-> ADP + H+ + 4-Methyl-5--2-phosphoethyl-thiazole  (cytosol)
   Genes: ACIN_RS01875